One subsystem of 1134454.3 (emmamglass/ProbioticsAndWomensHealth), a genome-scale metabolic model of Cutibacterium acnes HL096PA1: 81 reactions and 72 genes.
The model file names no subsystems; reactions are grouped by the subsystem or pathway that their identifiers have in BiGG, VMH, KEGG or MetaCyc, so a group may be only a fragment of its pathway.
The model names genes by KEGG entries, such as aaxa:NCTC10138_00241. These are probably homologs, not this organism's own genes.

1. 3.6.4.9-RXN, EC 3.6.1.15, 3.6.1.3, 3.6.1.5
   H2O + ATP → ADP + Phosphate + H+  (cytosol)
   Genes: aaxa:NCTC10138_00241 or pak:HMPREF0675_3759 or mez:Mtc_2416 or pak:HMPREF0675_5316 or lfp:Y981_01885

2. Adenylate Cyclase, Nucleus, EC 4.6.1.1
   ATP → cAMP + PPi + H+  (cytosol)
   Genes: msl:Msil_1887 or bof:FQV39_14950 or pser:ABRG53_2269 or emx:FKV68_21460 or lfs:HFV01_24045 or mmic:RN08_1798 or aba:Acid345_2395 or fre:Franean1_6440 or fri:FraEuI1c_6737

3. Guanylate Cyclase, Nucleus, EC 4.6.1.1, 4.6.1.2
   GTP → cGMP + PPi + H+  (cytosol)
   Genes: msl:Msil_1887 or bof:FQV39_14950 or pser:ABRG53_2269 or emx:FKV68_21460 or lfs:HFV01_24045 or mmic:RN08_1798 or aba:Acid345_2395 or fre:Franean1_6440 or fri:FraEuI1c_6737

4. ATP:carbamate phosphotransferase, EC 2.7.2.2
   ADP + 2 H+ + Carbamoylphosphate → NH3 + ATP + CO2  (cytosol)
   Genes: pak:HMPREF0675_3646

5. Gtp Diphosphokinase, EC 2.7.6.5
   ATP + GTP ⇌ Guanosine 5'-triphosphate,3'-diphosphate + AMP + 2 H+  (cytosol)
   Genes: paw:PAZ_c12150

6. Guanosine-5'-Triphosphate,3'-Diphosphate Pyrophosphatase, EC 3.6.1.11, 3.6.1.40
   H2O + Guanosine 5'-triphosphate,3'-diphosphate → Phosphate + H+ + Guanosine 3',5'-bis(diphosphate)  (cytosol)
   Genes: teh:GKE56_16120 or pac:PPA0548

7. Guanosine-3',5'-bis(diphosphate) 3'-pyrophosphohydrolase, EC 3.1.7.2
   Guanosine 3',5'-bis(diphosphate) + H2O → PPi + GDP  (cytosol)
   Genes: paw:PAZ_c12150

8. 2'-Deoxyguanosine 5'-diphosphate:oxidized-thioredoxin, EC 1.17.4.1
   GDP + trdrd ⇌ dGDP + H2O + trdox  (cytosol)
   Genes: pak:HMPREF0675_5178 or pak:HMPREF0675_4085 or pac:PPA2122 or nbv:T478_1341

9. Dgmp Phosphotransferase, EC 2.7.4.12, 2.7.4.8
   dGMP + ATP + H+ ⇌ ADP + dGDP  (cytosol)
   Genes: plak:A1s21155_03550 or pac:PPA1190

10. dATP:pyruvate O2-phosphotransferase, EC 2.7.1.40
   Phosphoenolpyruvate + H+ + dGDP ⇌ Pyruvate + dGTP  (cytosol)
   Genes: pak:HMPREF0675_3837

11. GTP:pyruvate 2-O-phosphotransferase, EC 2.7.1.40
   GDP + Phosphoenolpyruvate + H+ ⇌ Pyruvate + GTP  (cytosol)
   Genes: pak:HMPREF0675_3837

12. dATP:pyruvate 2-O-phosphotransferase, EC 2.7.1.40
   Phosphoenolpyruvate + H+ + dADP ⇌ Pyruvate + dATP  (cytosol)
   Genes: pak:HMPREF0675_3837

13. Dadp Phosphotransferase, EC 2.7.4.6
   ATP + dADP ⇌ ADP + dATP  (cytosol)
   Genes: pak:HMPREF0675_3888

14. 2'-Deoxyguanosine 5'-triphosphate diphosphohydrolase, EC 3.6.1.-, 3.6.1.19
   H2O + dGTP → PPi + 2 H+ + dGMP  (cytosol)
   Genes: pac:PPA0543 or pak:HMPREF0675_4723 or cst:CLOST_0588

15. 2'-Deoxyguanosine 5'-monophosphate phosphohydrolase, EC 3.1.3.5
   H2O + dGMP → Deoxyguanosine + Phosphate  (cytosol)
   Genes: orm:HTY61_18995 or cub:BJK06_09570 or bln:Blon_2163 or bana:BARAN1_0251 or pak:HMPREF0675_5149 or rhl:LPU83_3544 or pac:PPA2097

16. dGTP triphosphohydrolase, EC 3.1.5.1
   H2O + dGTP ⇌ Triphosphate + Deoxyguanosine + H+  (cytosol)
   Genes: pac:PPA0955

17. Dgdp Phosphotransferase, EC 2.7.4.6
   ATP + dGDP ⇌ ADP + dGTP  (cytosol)
   Genes: pak:HMPREF0675_3888

18. 2'-Deoxyadenosine 5'-diphosphate:oxidized-thioredoxin, EC 1.17.4.1
   ADP + trdrd ⇌ dADP + H2O + trdox  (cytosol)
   Genes: pak:HMPREF0675_5178 or pak:HMPREF0675_4085 or pac:PPA2122 or nbv:T478_1341

19. Atp:Damp Phosphotransferase, EC 2.7.4.11, 2.7.4.3
   ATP + H+ + dAMP ⇌ ADP + dADP  (cytosol)
   Genes: pak:HMPREF0675_4889

20. P1,P4-Bis(5'-nucleosyl)-tetraphosphate nucleotidohydrolase, EC 3.6.1.17
   XppppX + H2O → XTP + H+ + XMP  (cytosol)
   Genes: tth:TT_C1859

21. Gmp Synthetase, EC 6.3.4.1, 6.3.5.2
   ATP + NH3 + XMP → PPi + AMP + 3 H+ + GMP  (cytosol)
   Genes: pei:H9L10_09705 or pak:HMPREF0675_4821

22. Guanylate Kinase, EC 2.7.4.8
   ATP + H+ + GMP ⇌ ADP + GDP  (cytosol)
   Genes: plak:A1s21155_03550 or pac:PPA1190

23. 5'-AMP nucleotidase, EC 3.1.3.5
   H2O + GMP ⇌ Phosphate + Guanosine  (cytosol)
   Genes: orm:HTY61_18995 or cub:BJK06_09570 or bln:Blon_2163 or bana:BARAN1_0251 or pak:HMPREF0675_5149 or rhl:LPU83_3544 or pac:PPA2097

24. Guanosine ribohydrolase, EC 3.2.2.1
   Guanosine + H2O ⇌ Guanine + beta-D-Ribofuranose  (cytosol)
   Genes: pak:HMPREF0675_5127

25. Diphosphate 5-Phospho-Alpha-D-Ribosyltransferase, EC 2.4.2.22, 2.4.2.7, 2.4.2.8
   Guanine + PRPP → GMP + PPi + H+  (cytosol)
   Genes: pac:PPA0259 or pak:HMPREF0675_4225 or cpaf:C6V80_01395 or syf:Synpcc7942_2454

26. Deoxyguanosine:orthophosphate ribosyltransferase, EC 2.4.2.1, 2.4.2.4
   deoxyribose-1-phosphate + Guanine → Phosphate + Deoxyguanosine  (cytosol)
   Genes: pav:TIA2EST22_08455

27. Purine Nucleoside Phosphorylase, EC 2.4.2.1, 2.4.2.15
   Guanine + Ribose 1-phosphate → Phosphate + Guanosine  (cytosol)
   Genes: pav:TIA2EST22_08455

28. Guanine Deaminase, EC 3.5.4.3
   H2O + H+ + Guanine → NH3 + XAN  (cytosol)
   Genes: rru:Rru_A0650

29. Xmp:Pyrophosphate Phosphoribosyltransferase, EC 2.4.2.22, 2.4.2.8
   XAN + PRPP → XMP + PPi + H+  (cytosol)
   Genes: pac:PPA0259 or cpaf:C6V80_01395

30. GMP synthase, EC 6.3.5.2
   H2O + ATP + L-Glutamine + XMP → PPi + AMP + L-Glutamate + 3 H+ + GMP  (cytosol)
   Genes: pei:H9L10_09705 or pak:HMPREF0675_4821

31. IMP dehydrogenase, EC 1.1.1.205
   H2O + NAD + IMP ⇌ NADH + H+ + XMP  (cytosol)
   Genes: pac:PPA0708 or pac:PPA1767 or pak:HMPREF0675_4825

32. Xanthosine 5'-Phosphate Phosphohydrolase, EC 3.1.3.5
   H2O + XMP → Phosphate + Xanthosine  (cytosol)
   Genes: orm:HTY61_18995 or cub:BJK06_09570 or bln:Blon_2163 or bana:BARAN1_0251 or pak:HMPREF0675_5149 or rhl:LPU83_3544 or pac:PPA2097

33. RXN0-363, EC 3.2.2.1, 3.2.2.8
   Xanthosine + H2O ⇌ D-Ribose + XAN  (cytosol)
   Genes: pak:HMPREF0675_5127

34. Xanthosine:Orthophosphate Ribosyltransferase, EC 2.4.2.-, 2.4.2.1
   XAN + Ribose 1-phosphate → Phosphate + Xanthosine  (cytosol)
   Genes: pav:TIA2EST22_08455

35. Inosinase, EC 3.2.2.1, 3.2.2.2
   Inosine + H2O ⇌ HYXN + beta-D-Ribofuranose  (cytosol)
   Genes: pak:HMPREF0675_5127

36. Hypoxanthine Phosphoribosyltransferase, EC 2.4.2.8
   HYXN + PRPP → IMP + PPi + H+  (cytosol)
   Genes: pac:PPA0259

37. ADENYLOSUCCINATE-SYNTHASE-RXN, EC 6.3.4.4
   GTP + L-Aspartate + IMP → Adenylosuccinate + Phosphate + GDP + 2 H+  (cytosol)
   Genes: pak:HMPREF0675_5059

38. 6-N-(1,2-dicarboxyethyl)AMP AMP-lyase, EC 4.3.2.2
   Adenylosuccinate ⇌ AMP + Fumarate  (cytosol)
   Genes: pach:PAGK_1905

39. 6-N-(1,2-Dicarboxyethyl)Amp Amp-Lyase, EC 4.3.2.2
   SAICAR ⇌ Fumarate + AICAR  (cytosol)
   Genes: pach:PAGK_1905

40. 10-Formyltetrahydrofolate:5'-phosphoribosyl-5-amino-4-, EC 2.1.2.3
   10-Formyltetrahydrofolate + AICAR ⇌ FAICAR + Tetrahydrofolate  (cytosol)
   Genes: pac:PPA1747

41. Phosphoribosylglycinamide Formyltransferase, EC 2.1.2.2
   10-Formyltetrahydrofolate + GAR ⇌ H+ + Tetrahydrofolate + N-Formyl-GAR  (cytosol)
   Genes: pac:PPA1748

42. Phosphoribosylformylglycinamidine Synthase, EC 6.3.5.3
   H2O + ATP + L-Glutamine + N-Formyl-GAR → ADP + Phosphate + L-Glutamate + H+ + 5'-Phosphoribosylformylglycinamidine  (cytosol)
   Genes: opr:Ocepr_0685

43. Phosphoribosylformylglycinamidine Cyclo-Ligase, EC 6.3.3.1
   5'-Phosphoribosylformylglycinamidine + ATP ⇌ AIR + ADP + Phosphate + H+  (cytosol)
   Genes: pac:PPA1969

44. 5-Amino-1-(5-Phospho-D-Ribosyl)Imidazole:Carbon-Dioxide Ligase (Adp-Forming), EC 6.3.4.18
   ATP + H2CO3 + AIR → 5-phosphoribosyl-5-carboxyaminoimidazole + ADP + Phosphate + 2 H+  (cytosol)
   Genes: pacc:PAC1_08755

45. IMP 1,2-hydrolase (decyclizing), EC 2.1.2.3, 3.5.4.10
   FAICAR → H2O + IMP  (cytosol)
   Genes: pac:PPA1747

46. 5'-AMP nucleotidase, EC 3.1.3.5, 3.1.3.99
   H2O + IMP ⇌ Phosphate + Inosine  (cytosol)
   Genes: orm:HTY61_18995 or cub:BJK06_09570 or bln:Blon_2163 or bana:BARAN1_0251 or pak:HMPREF0675_5149 or rhl:LPU83_3544 or pac:PPA2097

47. Adenosine Deaminase, EC 3.5.4.4
   H2O + H+ + Adenosine ⇌ NH3 + Inosine  (cytosol)
   Genes: pav:TIA2EST22_11140

48. Inosine:Phosphate Alpha-D-Ribosyltransferase, EC 2.4.2.1, 2.4.2.15
   HYXN + Ribose 1-phosphate → Phosphate + Inosine  (cytosol)
   Genes: pav:TIA2EST22_08455

49. Deoxyinosine:orthophosphate ribosyltransferase, EC 2.4.2.1, 2.4.2.4
   HYXN + deoxyribose-1-phosphate → Deoxyinosine + Phosphate  (cytosol)
   Genes: pav:TIA2EST22_08455

50. Deoxyadenosine Aminohydrolase, EC 3.5.4.4
   H2O + H+ + Deoxyadenosine ⇌ NH3 + Deoxyinosine  (cytosol)
   Genes: pav:TIA2EST22_11140

51. N-Ribosyladenine Ribohydrolase, EC 3.2.2.1, 3.2.2.7
   Adenosine + H2O ⇌ Adenine + beta-D-Ribofuranose  (cytosol)
   Genes: pak:HMPREF0675_5127

52. ADENPRIBOSYLTRAN-RXN, EC 2.4.2.7, 2.4.2.8
   Adenine + PRPP → PPi + AMP + H+  (cytosol)
   Genes: pac:PPA0259 or pak:HMPREF0675_4225 or syf:Synpcc7942_2454

53. Purine Nucleoside Phosphorylase, EC 2.4.2.1
   Phosphate + Adenosine ⇌ Adenine + Ribose 1-phosphate  (cytosol)
   Genes: pav:TIA2EST22_08455

54. Deoxyadenosine:orthophosphate ribosyltransferase, EC 2.4.2.1
   Adenine + deoxyribose-1-phosphate → Phosphate + Deoxyadenosine  (cytosol)
   Genes: pav:TIA2EST22_08455

55. XTP pyrophosphohydrolase, EC 3.6.1.-, 3.6.1.19, 3.6.1.66
   XTP + H2O → PPi + 2 H+ + XMP  (cytosol)
   Genes: pac:PPA0543 or pak:HMPREF0675_4723 or cst:CLOST_0588

56. Bis(5'-Nucleosyl)-Tetraphosphatase (Asymmetrical), EC 3.6.1.17
   GppppG + H2O → GTP + H+ + GMP  (cytosol)
   Genes: tth:TT_C1859

57. APS:ATP adenylyltransferase, EC 2.7.7.53
   APS + ATP → Sulfate + H+ + AppppA  (cytosol)
   Genes: pak:HMPREF0675_4140

58. P1,P4-Bis(5'-Adenosyl)-Tetraphosphate Adenylohydrolase, EC 3.6.1.17, 3.6.1.61
   AppppA + H2O ⇌ ATP + AMP + H+  (cytosol)
   Genes: tth:TT_C1859

59. ADP:ATP adenylyltransferase, EC 2.7.7.53
   ATP + ADP → Phosphate + H+ + AppppA  (cytosol)
   Genes: pak:HMPREF0675_4140

60. Phosphoribosylaminoimidazole-Succinocarboxamide Synthetase, EC 6.3.2.6
   5'-Phosphoribosyl-4-carboxy-5-aminoimidazole + ATP + L-Aspartate → SAICAR + ADP + Phosphate + 2 H+  (cytosol)
   Genes: pra:PALO_01055

61. 2',3'-Cyclic GMP 3'-nucleotidohydrolase, EC 3.1.4.16
   2',3'-Cyclic GMP + H2O ⇌ Gp + H+  (cytosol)
   Genes: pak:HMPREF0675_4924 or dge:Dgeo_0627

62. 3'-nucleotidase (GMP), EC 3.1.3.6
   H2O + Gp → Phosphate + Guanosine  (cytosol)
   Genes: pak:HMPREF0675_4924 or dge:Dgeo_0627

63. 2',3'-Cyclic AMP 3'-nucleotidohydrolase, EC 3.1.4.16
   2',3'-Cyclic AMP + H2O ⇌ 3'-AMP + H+  (cytosol)
   Genes: pak:HMPREF0675_4924 or dge:Dgeo_0627

64. 3'-Adenosine monophosphate phosphohydrolase, EC 3.1.3.6
   H2O + 3'-AMP → Phosphate + Adenosine  (cytosol)
   Genes: pak:HMPREF0675_4924 or dge:Dgeo_0627

65. Sulfate Adenylyltransferase, EC 2.7.7.4
   PPi + APS → ATP + Sulfate  (cytosol)
   Genes: aol:S58_11700 or nio:NITINOP_1277 or brk:CWS35_01960 or dvn:HQ394_03370 or rop:ROP_09870

66. Adenylylsulfate Kinase, EC 2.7.1.25
   ATP + APS ⇌ 3-phosphoadenylylsulfate + ADP + H+  (cytosol)
   Genes: aol:S58_11700 or nio:NITINOP_1277 or brk:CWS35_01960 or dvn:HQ394_03370 or rop:ROP_09870

67. 5'-Nucleotidase, EC 3.1.3.5
   H2O + AMP → Phosphate + Adenosine  (cytosol)
   Genes: orm:HTY61_18995 or cub:BJK06_09570 or bln:Blon_2163 or bana:BARAN1_0251 or pak:HMPREF0675_5149 or rhl:LPU83_3544 or pac:PPA2097

68. 2'-Deoxyadenosine 5'-monophosphate phosphohydrolase, EC 3.1.3.5
   dAMP + H2O → Deoxyadenosine + Phosphate  (cytosol)
   Genes: orm:HTY61_18995 or cub:BJK06_09570 or bln:Blon_2163 or bana:BARAN1_0251 or pak:HMPREF0675_5149 or rhl:LPU83_3544 or pac:PPA2097

69. GTP diphosphohydrolase (diphosphate-forming), EC 3.6.1.19, 3.6.1.8
   H2O + GTP → PPi + 2 H+ + GMP  (cytosol)
   Genes: pac:PPA0543 or pak:HMPREF0675_4723 or cst:CLOST_0588

70. 5-carboxyamino-1-(5-phospho-D-ribosyl)imidazole carboxymutase, EC 5.4.99.18
   5'-Phosphoribosyl-4-carboxy-5-aminoimidazole → 5-phosphoribosyl-5-carboxyaminoimidazole + H+  (cytosol)
   Genes: pak:HMPREF0675_4753

71. Glutamine Ribosylpyrophosphate 5-Phosphate Amidotransferase, EC 2.4.2.14
   H2O + L-Glutamine + PRPP → 5-Phosphoribosylamine + PPi + L-Glutamate + H+  (cytosol)
   Genes: pac:PPA1970

72. Phosphoribosylglycinamide Synthetase, EC 6.3.4.13
   ATP + Glycine + 5-Phosphoribosylamine → ADP + Phosphate + H+ + GAR  (cytosol)
   Genes: pak:HMPREF0675_5058

73. 1-(5'-Phosphoribosyl)-5-Amino-4-Imidazolecarboxamide:Pyrophosphate Phosphoribosyltransferase, EC 2.4.2.7
   5-Amino-4-imidazolecarboxyamide + PRPP → AICAR + PPi + H+  (cytosol)
   Genes: pak:HMPREF0675_4225 or syf:Synpcc7942_2454

74. Adenylokinase, EC 2.7.4.3
   ATP + AMP + H+ ⇌ 2 ADP  (cytosol)
   Genes: pak:HMPREF0675_4889

75. Adp-Ribose Pyrophosphatase, EC 3.6.1.-, 3.6.1.13, 3.6.1.21
   ADPribose + H2O → AMP + 2 H+ + ribose-5-phosphate  (cytosol)
   Genes: mta:Moth_1504

76. ATP:IDP phosphotransferase, EC 2.7.4.6
   ATP + IDP ⇌ ADP + ITP  (cytosol)
   Genes: pak:HMPREF0675_3888

77. Inosine 5'-triphosphate pyrophosphohydrolase, EC 3.6.1.-, 3.6.1.19, 3.6.1.8
   H2O + ITP → PPi + 2 H+ + IMP  (cytosol)
   Genes: pac:PPA0543 or pak:HMPREF0675_4723 or cst:CLOST_0588

78. ATP:ADP phosphatransferase
   →
   Genes: pak:HMPREF0675_3888 Closed in the default model.

79. Gdp Phosphotransferase, EC 2.7.4.6
   ATP + GDP ⇌ ADP + GTP  (cytosol)
   Genes: pak:HMPREF0675_3888

80. Atp:Didp Phosphotransferase, EC 2.7.4.6
   dIDP + ATP ⇌ dITP + ADP  (cytosol)
   Genes: pak:HMPREF0675_3888

81. 2'-Deoxyinosine-5'-triphosphate pyrophosphohydrolase, EC 3.6.1.-, 3.6.1.19
   dITP + H2O → dIMP + PPi + 2 H+  (cytosol)
   Genes: pac:PPA0543 or pak:HMPREF0675_4723 or cst:CLOST_0588

Genes: pac:PPA0259, pak:HMPREF0675_4225, syf:Synpcc7942_2454, cpaf:C6V80_01395, aaxa:NCTC10138_00241, pak:HMPREF0675_3759, mez:Mtc_2416, pak:HMPREF0675_5316, lfp:Y981_01885, msl:Msil_1887, bof:FQV39_14950, pser:ABRG53_2269, emx:FKV68_21460, lfs:HFV01_24045, mmic:RN08_1798, aba:Acid345_2395, fre:Franean1_6440, fri:FraEuI1c_6737, pak:HMPREF0675_3646, pei:H9L10_09705, pak:HMPREF0675_4821, pak:HMPREF0675_5059, paw:PAZ_c12150, pak:HMPREF0675_5178, pak:HMPREF0675_4085, pac:PPA2122, nbv:T478_1341, tth:TT_C1859, pak:HMPREF0675_4140, plak:A1s21155_03550, pac:PPA1190, pac:PPA0708, pac:PPA1767, pak:HMPREF0675_4825, pak:HMPREF0675_5127, pra:PALO_01055, pak:HMPREF0675_4924, dge:Dgeo_0627, aol:S58_11700, nio:NITINOP_1277, brk:CWS35_01960, dvn:HQ394_03370, rop:ROP_09870, orm:HTY61_18995, cub:BJK06_09570, bln:Blon_2163, bana:BARAN1_0251, pak:HMPREF0675_5149, rhl:LPU83_3544, pac:PPA2097, pac:PPA0543, pak:HMPREF0675_4723, cst:CLOST_0588, pac:PPA0955, pak:HMPREF0675_4753, teh:GKE56_16120, pac:PPA0548, pac:PPA1748, pac:PPA1970, pak:HMPREF0675_3837, pac:PPA1969, pak:HMPREF0675_5058, pav:TIA2EST22_08455, pak:HMPREF0675_4889, pac:PPA1747, opr:Ocepr_0685, pach:PAGK_1905, pav:TIA2EST22_11140, rru:Rru_A0650, pacc:PAC1_08755, mta:Moth_1504, pak:HMPREF0675_3888

Subsystem: Purine metabolism